Arachidonic acid metabolism in Saccharomyces cerevisiae S288C
Subsystem of Model Exported from COBRA Toolbox (hongzhonglu/yeast_GEM_multi_omics_analysis), a genome-scale metabolic model of Saccharomyces cerevisiae S288C. It holds 6 reactions and 1 gene.

1. leukotriene A4 hydrolase
   H2O + leukotriene A4 <-> (5S,6S)-di-HETE  (cytoplasm)
   Genes: LAP2 [YNL045W]

2. leukotriene A4 hydrolase
   H2O + leukotriene A4 <-> (5S,6S)-di-HETE  (cytoplasm)
   Genes: LAP2 [YNL045W]

3. leukotriene A4 hydrolase
   H2O + leukotriene A4 <-> Delta(6)-trans,Delta(8)-cis-leukotriene B4  (cytoplasm)
   Genes: LAP2 [YNL045W]

4. leukotriene A4 hydrolase
   H2O + leukotriene A4 <-> Delta(6)-trans,Delta(8)-cis-leukotriene B4  (cytoplasm)
   Genes: LAP2 [YNL045W]

5. leukotriene A4 hydrolase
   H2O + leukotriene A4 <-> leukotriene B4  (cytoplasm)
   Genes: LAP2 [YNL045W]

6. leukotriene A4 hydrolase
   H2O + leukotriene A4 <-> leukotriene B4  (cytoplasm)
   Genes: LAP2 [YNL045W]